Path2Models BMID000000140444: genome-scale metabolic model of Haloterrigena turkmenica (strain ATCC 51198 / DSM 5511 / NCIMB 13204 / VKM B-1734)
Generated automatically from KEGG and MetaCyc with the SuBliMinaL Toolbox for the Path2Models project (PMID 24180668). The file also holds 1566 placeholder transport steps without genes, one for each metabolite, which are not listed.

The model has 1461 reactions, 3069 metabolites and 1557 genes. Metabolites by compartment: intracellular 1518, extracellular 1518, biomass 33.
The model assigns no subsystems; reactions are grouped by the KEGG pathway of their KEGG reaction, so a group may be only a fragment of its pathway. Arrows are two-way because the pipeline did not curate directions.

Subsystems (reactions, genes):
- Reactions with no subsystem: 501, 554
- Purine metabolism: 76, 126
- Arginine and proline metabolism: 49, 113
- Pyrimidine metabolism: 47, 76
- Porphyrin and chlorophyll metabolism: 46, 63
- Glycolysis / Gluconeogenesis: 42, 101
- Methane metabolism: 38, 83
- Pyruvate metabolism: 36, 97
- Glycine, serine and threonine metabolism: 34, 62
- Cysteine and methionine metabolism: 31, 40
- Alanine, aspartate and glutamate metabolism: 30, 58
- Phenylalanine, tyrosine and tryptophan biosynthesis: 29, 47
- Carbon fixation pathways in prokaryotes: 28, 108
- Citrate cycle (TCA cycle): 26, 56
- Nitrogen metabolism: 26, 32
- Pentose phosphate pathway: 25, 39
- Glyoxylate and dicarboxylate metabolism: 25, 68
- Valine, leucine and isoleucine biosynthesis: 25, 28
- Aminoacyl-tRNA biosynthesis: 25, 53
- Valine, leucine and isoleucine degradation: 24, 47
- One carbon pool by folate: 24, 22
- Fatty acid degradation: 21, 59
- Butanoate metabolism: 21, 71
- Amino sugar and nucleotide sugar metabolism: 20, 29
- Starch and sucrose metabolism: 19, 24
- Fatty acid biosynthesis: 19, 10
- Carbon fixation in photosynthetic organisms: 18, 30
- Galactose metabolism: 18, 16
- Histidine metabolism: 18, 36
- Propanoate metabolism: 17, 36
- Pantothenate and CoA biosynthesis: 17, 33
- Lysine biosynthesis: 17, 32
- Nicotinate and nicotinamide metabolism: 17, 26
- Folate biosynthesis: 17, 21
- Ubiquinone and other terpenoid-quinone biosynthesis: 16, 23
- Fructose and mannose metabolism: 15, 18
- Glycerophospholipid metabolism: 15, 22
- Pentose and glucuronate interconversions: 14, 27
- Fatty acid elongation: 14, 28
- Terpenoid backbone biosynthesis: 14, 30
- Riboflavin metabolism: 14, 22
- Tyrosine metabolism: 13, 19
- Phenylalanine metabolism: 13, 44
- Tryptophan metabolism: 11, 41
- Selenocompound metabolism: 11, 13
- Thiamine metabolism: 10, 13
- Biotin metabolism: 10, 12
- beta-Alanine metabolism: 9, 16
- Cyanoamino acid metabolism: 9, 18
- Chloroalkane and chloroalkene degradation: 9, 17
- alpha-Linolenic acid metabolism: 9, 23
- Inositol phosphate metabolism: 8, 13
- Lysine degradation: 8, 40
- C5-Branched dibasic acid metabolism: 8, 20
- Carotenoid biosynthesis: 8, 6
- Geraniol degradation: 7, 2
- Benzoate degradation: 6, 46
- Aminobenzoate degradation: 6, 18
- Glutathione metabolism: 5, 11
- Sulfur metabolism: 5, 15
- Chlorocyclohexane and chlorobenzene degradation: 5, 9
- Streptomycin biosynthesis: 5, 12
- Glycerolipid metabolism: 5, 13
- Ascorbate and aldarate metabolism: 4, 9
- Biosynthesis of unsaturated fatty acids: 4, 8
- Isoquinoline alkaloid biosynthesis: 4, 5
- Styrene degradation: 4, 9
- Lipoic acid metabolism: 4, 4
- Phenylpropanoid biosynthesis: 4, 3
- Synthesis and degradation of ketone bodies: 3, 11
- D-Glutamine and D-glutamate metabolism: 3, 16
- Glucosinolate biosynthesis: 3, 3
- Tropane, piperidine and pyridine alkaloid biosynthesis: 3, 4
- Butirosin and neomycin biosynthesis: 3, 8
- Sphingolipid metabolism: 3, 5
- Steroid biosynthesis: 3, 2
- Sesquiterpenoid and triterpenoid biosynthesis: 3, 2
- Retinol metabolism: 3, 5
- Taurine and hypotaurine metabolism: 2, 8
- Novobiocin biosynthesis: 2, 6
- Caprolactam degradation: 2, 12
- Phosphonate and phosphinate metabolism: 2, 2
- Naphthalene degradation: 2, 4
- Vitamin B6 metabolism: 2, 6
- Primary bile acid biosynthesis: 2, 2
- N-Glycan biosynthesis: 2, 2
- Monoterpenoid biosynthesis: 2, 0
- Dioxin degradation: 2, 17
- Xylene degradation: 2, 17
- Biosynthesis of siderophore group nonribosomal peptides: 1, 2
- Atrazine degradation: 1, 6
- Betalain biosynthesis: 1, 1
- Benzoxazinoid biosynthesis: 1, 4
- Polyketide sugar unit biosynthesis: 1, 4
- Tetracycline biosynthesis: 1, 1
- Aflatoxin biosynthesis: 1, 1
- Various types of N-glycan biosynthesis: 1, 1
- Glycosaminoglycan degradation: 1, 1
- Limonene and pinene degradation: 1, 4
- Ethylbenzene degradation: 1, 1
- Nitrotoluene degradation: 1, 2
- Toluene degradation: 1, 13
- D-Alanine metabolism: 1, 1
- Linoleic acid metabolism: 1, 1
- Biosynthesis of type II polyketide products: 1, 5

Biomass reaction BIOMASS_REACTION: glycine + L-tyrosine zwitterion + L-aspartate(1-) + L-lysinium(1+) + L-threonine zwitterion + L-isoleucine zwitterion + L-leucine zwitterion + L-valine zwitterion + L-argininium(1+) + L-asparagine zwitterion + glutamate(1-) + L-glutamine zwitterion + L-proline + L-histidine zwitterion + L-alanine zwitterion + L-serine + L-cysteine zwitterion + L-methionine zwitterion + L-phenylalanine + L-tryptophan zwitterion + AMP + GMP(3-) + CMP + UMP(2-) + dAMP + dGMP(2-) + dCMP(2-) + dTMP + glycogen + ATP => ADP + phosphate + biomass